petroselinate biosynthesis in an organism or community that the file does not name
Subsystem of Generated from BioCyc Pathway/Genome Database (streppneumo/isp), a genome-scale metabolic model of an organism or community that the file does not name. It holds 3 reactions.
The model file names no subsystems; reactions are grouped by the subsystem or pathway that their identifiers have in BiGG, VMH, KEGG or MetaCyc, so a group may be only a fragment of its pathway.

1. RXN-9551
   a petroselinoyl-[acp]: + H2O: H2O <-> petroselinate: C18H33O2 + a holo-[acyl-carrier protein]:  (CCO-CYTOSOL)

2. RXN-8391
   a delta4-hexadecenoyl-[acp]: + a malonyl-[acp]: <-> a 3-oxo-petroslinoyl-[acp]: + a holo-[acyl-carrier protein]: + CO2: CO2  (CCO-CYTOSOL)

3. 3-oxo-petroslinoyl-[acyl-carrier protein] reductase (RXN-9552)
   a (R)-3-hydroxypetroselinoyl-[acp]: + NADP+: C21H25N7O17P3 <-> a 3-oxo-petroslinoyl-[acp]: + NADPH: C21H26N7O17P3 + H+: H  (CCO-CYTOSOL)